KBase model GCF_000235405.2: Nitrogen metabolism
Organism: Fervidobacterium pennivorans DSM 9078
4 reactions.
The model file names no subsystems; reactions are grouped by the subsystem or pathway that their identifiers have in BiGG, VMH, KEGG or MetaCyc, so a group may be only a fragment of its pathway.

1. nitrous-oxide:NAD+ oxidoreductase (rxn01806_c0), EC 1.7.1.14
   H2O + NAD + Nitrous oxide => NADH + H+ + 2 NO  (cytosol)

2. nitric-oxide:ferricytochrome-c oxidoreductase (rxn00567_c0), EC 1.7.2.1
   H2O + Cytochrome c3+ + NO => 2 H+ + Nitrite + Cytochrome c2+  (cytosol)

3. Ammonia:ferredoxin oxidoreductase (rxn05893_c0), EC 1.7.7.1
   8 H+ + Nitrite + 6 Reducedferredoxin => 2 H2O + NH3 + 6 Oxidizedferredoxin  (cytosol)

4. reduced ferredoxin:dinitrogen oxidoreductase (ATP-hydrolysing) (rxn06874_c0), EC 1.18.6.1
   16 ADP + 16 Phosphate + 2 NH3 + 6 H+ + 8 Oxidizedferredoxin + H2 => 16 H2O + 16 ATP + N2 + 8 Reducedferredoxin  (cytosol)